Nostoc-punctiforme (paromita98/RECONSTRUCTION-OF-GENOME-SCALE-METABOLIC-MODEL): UDP-alpha-D-galactose biosynthesis
Organism: Nostoc punctiforme
3 reactions and 3 genes.

1. UDPglucose 4-epimerase, EC 5.1.3.2
   UDP-glucose <-> UDP-galactose  (cytosol)
   Genes: NC_010628_1_280302_281279 or NC_010628_1_5201821_5200844 or NC_010628_1_6013215_6014171

2. UDP-N-acetyl-D-glucosamine 4-epimerase, EC 5.1.3.2
   UDP-N-acetylglucosamine <-> UDP-N-acetyl-D-galactosamine  (cytosol)
   Genes: NC_010628_1_280302_281279 or NC_010628_1_5201821_5200844 or NC_010628_1_6013215_6014171

3. dTDPglucose 4-epimerase, EC 5.1.3.2
   dTDPglucose <-> dTDP-galactose  (cytosol)
   Genes: NC_010628_1_280302_281279 or NC_010628_1_5201821_5200844 or NC_010628_1_6013215_6014171